One subsystem of AGORA2 Staphylococcus aureus subsp aureus CIGC341D, a genome-scale metabolic model of Staphylococcus aureus subsp aureus CIGC341D, version 2.01: 11 reactions and 11 genes.

1. adenylsuccinate lyase, EC 4.3.2.2
   N6-(1,2-Dicarboxyethyl)-AMP <=> AMP + Fumarate  (cytosol)
   Genes: DH45_RS18345
   Rhea 16856; KEGG R01083; MetaNetX MNXR95493

2. adenylosuccinate lyase, EC 4.3.2.2
   (S)-2-[5-Amino-1-(5-phospho-D-ribosyl)imidazole-4-carboxamido]succinate <=> 5-Amino-1-(5-Phospho-D-ribosyl)imidazole-4-carboxamide + Fumarate  (cytosol)
   Genes: DH45_RS18345
   MetaNetX MNXR95494

3. Phosphoribosylaminoimidazolecarboxamide Formyltransferase, EC 2.1.2.3
   10-Formyltetrahydrofolate + 5-Amino-1-(5-Phospho-D-ribosyl)imidazole-4-carboxamide <=> 5-Formamido-1-(5-phospho-D-ribosyl)imidazole-4-carboxamide + 5,6,7,8-Tetrahydrofolate  (cytosol)
   Genes: 931456.3.1612_12.peg
   Rhea 22195; KEGG R04560; MetaNetX MNXR95639

4. IMP Cyclohydrolase, EC 2.1.2.3, 3.5.4.10
   Water + IMP <=> 5-Formamido-1-(5-phospho-D-ribosyl)imidazole-4-carboxamide  (cytosol)
   Genes: 931456.3.1612_12.peg
   Rhea 18448; KEGG R01127; MetaNetX MNXR100783

5. Glutamine Phosphoribosyldiphosphate Amidotransferase, EC 2.4.2.14
   L-glutamine + Water + 5-Phospho-alpha-D-ribose 1-diphosphate => L-glutamate + Diphosphate + 5-Phospho-beta-D-ribosylamine  (cytosol)
   Genes: 931456.3.1609.peg
   Rhea 14908; KEGG R01072; MetaNetX MNXR100287

6. phosphoribosylglycinamide synthetase, EC 6.3.4.13
   ATP + Glycine + 5-Phospho-beta-D-ribosylamine => ADP + N1-(5-Phospho-D-ribosyl)glycinamide + proton + hydrogenphosphate  (cytosol)
   Genes: 931456.3.1613.peg
   MetaNetX MNXR69784

7. phosphoribosylglycinamide formyltransferase, irreversible, EC 2.1.2.2
   10-Formyltetrahydrofolate + N1-(5-Phospho-D-ribosyl)glycinamide => N2-Formyl-N1-(5-phospho-D-ribosyl)glycinamide + proton + 5,6,7,8-Tetrahydrofolate  (cytosol)
   Genes: 931456.3.1611_3.peg
   MetaNetX MNXR2551

8. Phosphoribosylformylglycinamidine Synthase, EC 6.3.5.3
   ATP + N2-Formyl-N1-(5-phospho-D-ribosyl)glycinamide + L-glutamine + Water => ADP + 2-(Formamido)-N1-(5-phospho-D-ribosyl)acetamidine + L-glutamate + proton + hydrogenphosphate  (cytosol)
   Genes: 931456.3.1606_7.peg or 931456.3.1607_6.peg or 931456.3.1608_5.peg
   MetaNetX MNXR103165

9. phosphoribosylaminoimidazole synthase, EC 6.3.3.1
   ATP + 2-(Formamido)-N1-(5-phospho-D-ribosyl)acetamidine => ADP + 5-amino-1-(5-phospho-D-ribosyl)imidazole + 2 proton + hydrogenphosphate  (cytosol)
   Genes: 931456.3.1610_8.peg
   MetaNetX MNXR103157

10. Phosphoribosylaminoimidazole carboxylase, EC 4.1.1.21
   5-amino-1-(5-phospho-D-ribosyl)imidazole + ATP + Bicarbonate => 5-amino-1-(5-phospho-D-ribosyl)imidazole-4-carboxylate + ADP + proton + hydrogenphosphate  (cytosol)
   Genes: 931456.3.1604_15.peg
   MetaNetX MNXR79878

11. phosphoribosylaminoimidazolesuccinocarboxamide synthase, EC 6.3.2.6
   5-amino-1-(5-phospho-D-ribosyl)imidazole-4-carboxylate + L-aspartate + ATP => (S)-2-[5-Amino-1-(5-phospho-D-ribosyl)imidazole-4-carboxamido]succinate + ADP + proton + hydrogenphosphate  (cytosol)
   Genes: 931456.3.1605_10.peg
   MetaNetX MNXR103158

Subsystem: Purine synthesis